One subsystem of AGORA2 Escherichia coli KTE134, a genome-scale metabolic model of Escherichia coli KTE134, version 2.01: 205 reactions and 79 genes (part 1 of 2).

1. 2-Acyl-1-(1-alkenyl)-sn-glycero-3-phosphate hydrolase
   2-Acyl-1-(1-Alkenyl)-Sn-Glycero-3-Phosphate + H2O ⇌ 1-Alkenyl-2-acylglycerol + 2 H+ + phosphate  (cytosol)
   Genes: WP_001309561.1

2. CDPcholine:1-alkenyl-2-acylglycerol cholinephosphotransferase
   1-Alkenyl-2-acylglycerol + CDPcholine ⇌ Choline plasmalogen + CMP + H+  (cytosol)
   Genes: WP_001296197.1

3. Acetyl-CoA:1-alkyl-sn-glycero-3-phosphate 2-O-acetyltransferase
   1-alkyl-sn-glycerol 3-phosphate(1-) + Acetyl-CoA + H+ ⇌ 2-Acetyl-1-alkyl-sn-glycero-3-phosphate + CoA  (cytosol)
   Genes: A1YK_RS01980 or WP_000989429.1

4. 14-methyl-hexa-decanoyl-ACP[acyl-carrier-protein] transferase, EC 2.3.1.180
   14-methyl-hexa-decanoyl-ACP + CoA ⇌ acyl carrier protein + fa12coa,Anteiso-C17:0 CoA Anteisoheptadecanoyl-CoA  (cytosol)
   Genes: A1YK_RS06565
   MetaNetX MNXR53361

5. 2-methylbutanoyl-CoA[acyl-carrier-protein] transferase, EC 2.3.1.180
   2-methylbutanoyl-CoA(4-) + acyl carrier protein ⇌ 2-methylbutanoyl-ACP,2-methylbutyryl-ACP + CoA  (cytosol)
   Genes: A1YK_RS06565
   MetaNetX MNXR53357

6. 12-methyl-tetra-decanoyl-ACP[acyl-carrier-protein] transferase, EC 2.3.1.180
   12-methyl-tetra-decanoyl-ACP + CoA ⇌ acyl carrier protein + fa4coa,Anteiso-C15:0 CoA Anteisopentadecanoyl-CoA  (cytosol)
   Genes: A1YK_RS06565
   MetaNetX MNXR53360

7. 2-methylpropionyl-CoA[acyl-carrier-protein] transferase, EC 2.3.1.180
   acyl carrier protein + isobutyryl-CoA(4-) ⇌ 2-methylpropionyl-ACP,isobutyryl-ACP + CoA  (cytosol)
   Genes: A1YK_RS06565
   MetaNetX MNXR53359

8. 14-methyl-pentadecanoyl-ACP[acyl-carrier-protein] transferase, EC 2.3.1.180
   14-methyl-pentadecanoyl-ACP + CoA ⇌ acyl carrier protein + fa6coa,Iso-C16:0 CoA Isohexadecanoyl-CoA  (cytosol)
   Genes: A1YK_RS06565
   MetaNetX MNXR53365

9. 15-methyl-hexa-decanoyl-ACP[acyl-carrier-protein] transferase, EC 2.3.1.180
   15-methyl-hexa-decanoyl-ACP + CoA ⇌ acyl carrier protein + fa11coa, Iso-C17:0 CoA Isoheptadecanoyl-CoA  (cytosol)
   Genes: A1YK_RS06565
   MetaNetX MNXR53363

10. 13-methyl-tetra-decanoyl-ACP[acyl-carrier-protein] transferase, EC 2.3.1.180
   13-methyl-tetra-decanoyl-ACP + CoA ⇌ acyl carrier protein + fa3coa,Iso-C15:0 CoA Isopentadecanoyl-CoA  (cytosol)
   Genes: A1YK_RS06565
   MetaNetX MNXR53362

11. 12-methyl-tridecanoyl-ACP[acyl-carrier-protein] transferase, EC 2.3.1.180
   12-methyl-tridecanoyl-ACP + CoA ⇌ acyl carrier protein + fa1coa,Iso-C14:0 CoA Isotetradecanoyl-CoA  (cytosol)
   Genes: A1YK_RS06565
   MetaNetX MNXR53364

12. 3-methylbutanoyl-CoA[acyl-carrier-protein] transferase, EC 2.3.1.180
   acyl carrier protein + Isovaleryl-CoA ⇌ 3-methylbutanoyl-ACP,isovaleryl-ACP + CoA  (cytosol)
   Genes: A1YK_RS06565
   MetaNetX MNXR53358

13. hexadecanoyl-ACP[acyl-carrier-protein] transferase, EC 2.3.1.180
   CoA + Palmitoyl-ACP (n-C16:0ACP) ⇌ acyl carrier protein + Palmitoyl-CoA (n-C16:0CoA)  (cytosol)
   Genes: A1YK_RS06565
   MetaNetX MNXR78083

14. stearyl-ACP[acyl-carrier-protein] transferase, EC 2.3.1.180
   CoA + Octadecanoyl-ACP (n-C18:0ACP) ⇌ acyl carrier protein + Stearoyl-CoA (n-C18:0CoA)  (cytosol)
   Genes: A1YK_RS06565
   MetaNetX MNXR53368

15. tetradecanoyl-ACP[acyl-carrier-protein] transferase, EC 2.3.1.180
   CoA + Myristoyl-ACP (n-C14:0ACP) ⇌ acyl carrier protein + Tetradecanoyl-CoA (n-C14:0CoA)  (cytosol)
   Genes: A1YK_RS06565
   MetaNetX MNXR53366

16. myristoyl-1-acylglycerol-3-phosphate O-acyltransferase, EC 2.3.1.51
   1-tetradecanoyl-sn-glycerol 3-phosphate + Tetradecanoyl-CoA (n-C14:0CoA) → CoA + 1,2-ditetradecanoyl-sn-glycerol 3-phosphate  (cytosol)
   Genes: WP_001309817.1 or WP_000965722.1 or A1YK_RS17635
   MetaNetX MNXR94333

17. CDP-diacylglycerol synthetase (n-C14:0), EC 2.7.7.41
   CTP + H+ + 1,2-ditetradecanoyl-sn-glycerol 3-phosphate → CDP-1,2-ditetradecanoylglycerol + Diphosphate  (cytosol)
   Genes: WP_000922446.1 or A1YK_RS05060 or A1YK_RS11550
   MetaNetX MNXR82152

18. CDP-Diacylglycerol pyrophostatase (n-C14:0), EC 3.6.1.26
   CDP-1,2-ditetradecanoylglycerol + H2O → CMP + 2 H+ + 1,2-ditetradecanoyl-sn-glycerol 3-phosphate  (cytosol)
   Genes: WP_000708998.1 or A1YK_RS22175
   MetaNetX MNXR81884

19. Phosphatidylglycerol synthase (n-C14:0), EC 2.7.8.5
   CDP-1,2-ditetradecanoylglycerol + Glycerol 3-phosphate → CMP + H+ + Phosphatidylglycerophosphate (ditetradecanoyl, n-C14:0)  (cytosol)
   Genes: WP_001160187.1 or A1YK_RS02845 or A1YK_RS05065
   MetaNetX MNXR69693

20. phosphatidylglycerol phosphate phosphatase (n-C14:0), EC 3.1.3.27
   H2O + Phosphatidylglycerophosphate (ditetradecanoyl, n-C14:0) → Phosphatidylglycerol (ditetradecanoyl, n-C14:0) + phosphate  (cytosol)
   Genes: (WP_000154043.1 or A1YK_RS10260) or (WP_001256552.1 or A1YK_RS05410)
   MetaNetX MNXR94243

21. myristoyl-cardiolipin synthase, EC 2.7.8.-
   2 Phosphatidylglycerol (ditetradecanoyl, n-C14:0) ⇌ cardiolipin (tetratetradecanoyl, n-C14:0) + Glycerol  (cytosol)
   Genes: A1YK_RS05560 or A1YK_RS07995
   MetaNetX MNXR94338

22. palmitoyl-cardiolipin synthase, EC 2.7.8.-
   2 Phosphatidylglycerol (dihexadecanoyl, n-C16:0) ⇌ cardiolipin (tetrahexadecanoyl, n-C16:0) + Glycerol  (cytosol)
   Genes: A1YK_RS07995 or A1YK_RS05560
   MetaNetX MNXR80553

23. stearoyl-cardiolipin synthase, EC 2.7.8.-
   2 Phosphatidylglycerol (dioctadecanoyl, n-C18:0) ⇌ cardiolipin (tetraoctadecanoyl, n-C18:0) + Glycerol  (cytosol)
   Genes: A1YK_RS05560 or A1YK_RS07995
   MetaNetX MNXR80555

24. anteisopentadecanoyl-cardiolipin synthase, EC 2.7.8.-
   2 Phosphatidylglycerol (12-methyl-tetradecanoyl, anteiso-C15) ⇌ cardiolipin (12-methyl-tetradecanoyl, anteiso-C15) + Glycerol  (cytosol)
   Genes: A1YK_RS05560 or A1YK_RS07995
   MetaNetX MNXR80560

25. anteisoheptadecanoyl-cardiolipin synthase, EC 2.7.8.-
   2 Phosphatidylglycerol (14-methyl-hexadecanoyl, anteiso-C17) ⇌ cardiolipin (14-methyl-hexadecanoyl, anteiso-C17) + Glycerol  (cytosol)
   Genes: A1YK_RS05560 or A1YK_RS07995
   MetaNetX MNXR80557

26. isotetradecanoyl-cardiolipin synthase, EC 2.7.8.-
   2 Phosphatidylglycerol (12-methyltridecanoyl, iso-C14) ⇌ cardiolipin (12-methyl-tridecanoyl, iso-C14) + Glycerol  (cytosol)
   Genes: A1YK_RS05560 or A1YK_RS07995
   MetaNetX MNXR80558

27. isopentadecanoyl-cardiolipin synthase, EC 2.7.8.-
   2 Phosphatidylglycerol (13-methyltetradecanoyl, iso-C15) ⇌ cardiolipin (13-methyl-tetradecanoyl, iso-C15) + Glycerol  (cytosol)
   Genes: A1YK_RS05560 or A1YK_RS07995
   MetaNetX MNXR80559

28. isohexadecanoyl-cardiolipin synthase, EC 2.7.8.-
   2 Phosphatidylglycerol (14-methylpentadecanoyl, iso-C16) ⇌ cardiolipin (14-methyl-pentadecanoyl, iso-C16) + Glycerol  (cytosol)
   Genes: A1YK_RS05560 or A1YK_RS07995
   MetaNetX MNXR80561

29. isoheptadecanoyl-cardiolipin synthase, EC 2.7.8.-
   2 Phosphatidylglycerol (15-methyl-hexadecanoyl, iso-C17) ⇌ cardiolipin (15-methyl-hexadecanoyl, iso-C17) + Glycerol  (cytosol)
   Genes: A1YK_RS07995 or A1YK_RS05560
   MetaNetX MNXR80556

30. Glycerol dehydrogenase, EC 1.1.1.6
   Glycerol + NAD+ → glycerone + H+ + NADH  (cytosol)
   Genes: (A1YK_RS09140 or A1YK_RS22325 or WP_000373992.1) or (WP_000373992.1 or A1YK_RS09140 or A1YK_RS22325)
   MetaNetX MNXR69172

31. Glycerol Kinase, EC 2.7.1.30
   ATP + Glycerol → ADP + Glycerol 3-phosphate + H+  (cytosol)
   Genes: A1YK_RS22215 or WP_000136788.1
   Rhea 21647; KEGG R00847; MetaNetX MNXR100348

32. glycerol-3-phosphate acyltransferase (C12:0), EC 2.3.1.15
   Dodecanoyl-ACP (n-C12:0ACP) + Glycerol 3-phosphate → 1-acyl-sn-glycerol 3-phosphate(2-) + acyl carrier protein  (cytosol)
   Genes: (A1YK_RS22805 or WP_001272796.1) or (A1YK_RS06575 and A1YK_RS17820)
   MetaNetX MNXR55513

33. 1-tetradecanoyl-sn-glycerol 3-phosphate O-acyltransferase (n-C12:0), EC 2.3.1.51
   1-acyl-sn-glycerol 3-phosphate(2-) + Dodecanoyl-ACP (n-C12:0ACP) → acyl carrier protein + 1,2-didodecanoyl-sn-glycerol 3-phosphate  (cytosol)
   Genes: WP_000965722.1 or A1YK_RS17635 or WP_001309817.1
   MetaNetX MNXR68311

34. CDP-diacylglycerol synthetase (n-C12:0), EC 2.7.7.41
   CTP + H+ + 1,2-didodecanoyl-sn-glycerol 3-phosphate → CDP-1,2-didodecanoylglycerol + Diphosphate  (cytosol)
   Genes: WP_000922446.1 or A1YK_RS05060 or A1YK_RS11550
   MetaNetX MNXR68647

35. CDP-Diacylglycerol pyrophostatase (n-C12:0), EC 3.6.1.26
   CDP-1,2-didodecanoylglycerol + H2O → CMP + 2 H+ + 1,2-didodecanoyl-sn-glycerol 3-phosphate  (cytosol)
   Genes: WP_000708998.1 or A1YK_RS22175
   MetaNetX MNXR68488

36. Phosphatidylglycerol synthase (n-C12:0), EC 2.7.8.5
   CDP-1,2-didodecanoylglycerol + Glycerol 3-phosphate → CMP + H+ + Phosphatidylglycerophosphate (didodecanoyl, n-C12:0)  (cytosol)
   Genes: A1YK_RS05065 or A1YK_RS02845 or WP_001160187.1
   MetaNetX MNXR69692

37. phosphatidylglycerol phosphate phosphatase (n-C14:0), EC 3.1.3.27
   H2O + Phosphatidylglycerophosphate (didodecanoyl, n-C12:0) → Phosphatidylglycerol (didodecanoyl, n-C12:0) + phosphate  (cytosol)
   Genes: (WP_000154043.1 or A1YK_RS10260) or (A1YK_RS05410 or WP_001256552.1)
   MetaNetX MNXR69680

38. Phosphatidylserine syntase (n-C12:0), EC 2.7.8.8
   CDP-1,2-didodecanoylglycerol + L-serine → CMP + H+ + phosphatidylserine (didodecanoyl, n-C12:0)  (cytosol)
   Genes: A1YK_RS14980
   MetaNetX MNXR69812

39. Phosphatidylserine decarboxylase (n-C12:0), EC 4.1.1.65
   H+ + phosphatidylserine (didodecanoyl, n-C12:0) → CO2 + phosphatidylethanolamine (didodecanoyl, n-C12:0)  (cytosol)
   Genes: A1YK_RS23380
   MetaNetX MNXR84034

40. Lysophospholipase L1 (2-acylglycerophosphotidate, n-C12:0), EC 3.1.1.5
   1-acyl-sn-glycerol 3-phosphate(2-) + H2O → laurate + Glycerol 3-phosphate + H+  (cytosol)
   Genes: WP_000487648.1 or A1YK_RS21720
   MetaNetX MNXR3269

41. glycerol-3-phosphate acyltransferase (C14:0), EC 2.3.1.15
   Glycerol 3-phosphate + Myristoyl-ACP (n-C14:0ACP) → 1-tetradecanoyl-sn-glycerol 3-phosphate + acyl carrier protein  (cytosol)
   Genes: (WP_001272796.1 or A1YK_RS22805) or (A1YK_RS06575 and A1YK_RS17820)
   MetaNetX MNXR69065

42. 1-tetradecanoyl-sn-glycerol 3-phosphate O-acyltransferase (n-C14:0), EC 2.3.1.51
   1-tetradecanoyl-sn-glycerol 3-phosphate + Myristoyl-ACP (n-C14:0ACP) → acyl carrier protein + 1,2-ditetradecanoyl-sn-glycerol 3-phosphate  (cytosol)
   Genes: A1YK_RS17635 or WP_000965722.1 or WP_001309817.1
   MetaNetX MNXR81582

43. Lysophospholipase L1 (2-acylglycerophosphotidate, n-C14:0), EC 3.1.1.5
   1-tetradecanoyl-sn-glycerol 3-phosphate + H2O → Glycerol 3-phosphate + H+ + tetradecanoate (n-C14:0)  (cytosol)
   Genes: A1YK_RS21720 or WP_000487648.1
   MetaNetX MNXR3270

44. glycerol-3-phosphate acyltransferase (C14:1), EC 2.3.1.15
   Glycerol 3-phosphate + cis-tetradec-7-enoyl-[acyl-carrier protein] (n-C14:1) → 1-tetradec-7-enoyl-sn-glycerol 3-phosphate + acyl carrier protein  (cytosol)
   Genes: (WP_001272796.1 or A1YK_RS22805) or (A1YK_RS17820 and A1YK_RS06575)
   MetaNetX MNXR69066

45. 1-tetradec-7-enoyl-sn-glycerol 3-phosphate O-acyltransferase (n-C14:1), EC 2.3.1.51
   1-tetradec-7-enoyl-sn-glycerol 3-phosphate + cis-tetradec-7-enoyl-[acyl-carrier protein] (n-C14:1) → acyl carrier protein + 1,2-ditetradec-7-enoyl-sn-glycerol 3-phosphate  (cytosol)
   Genes: WP_000965722.1 or A1YK_RS17635 or WP_001309817.1
   MetaNetX MNXR68313

46. CDP-diacylglycerol synthetase (n-C14:1), EC 2.7.7.41
   CTP + H+ + 1,2-ditetradec-7-enoyl-sn-glycerol 3-phosphate → CDP-1,2-ditetradec-7-enoylglycerol + Diphosphate  (cytosol)
   Genes: A1YK_RS11550 or A1YK_RS05060 or WP_000922446.1
   MetaNetX MNXR68649

47. CDP-Diacylglycerol pyrophostatase (n-C14:1), EC 3.6.1.26
   CDP-1,2-ditetradec-7-enoylglycerol + H2O → CMP + 2 H+ + 1,2-ditetradec-7-enoyl-sn-glycerol 3-phosphate  (cytosol)
   Genes: A1YK_RS22175 or WP_000708998.1
   MetaNetX MNXR68490

48. Phosphatidylglycerol synthase (n-C14:1), EC 2.7.8.5
   CDP-1,2-ditetradec-7-enoylglycerol + Glycerol 3-phosphate → CMP + H+ + Phosphatidylglycerophosphate (ditetradec-7-enoyl, n-C14:1)  (cytosol)
   Genes: A1YK_RS05065 or A1YK_RS02845 or WP_001160187.1
   MetaNetX MNXR69694

49. phosphatidylglycerol phosphate phosphatase (n-C14:1), EC 3.1.3.27
   H2O + Phosphatidylglycerophosphate (ditetradec-7-enoyl, n-C14:1) → Phosphatidylglycerol (ditetradec-7-enoyl, n-C14:1) + phosphate  (cytosol)
   Genes: (WP_000154043.1 or A1YK_RS10260) or (WP_001256552.1 or A1YK_RS05410)
   MetaNetX MNXR94244

50. Phosphatidylserine syntase (n-C14:1), EC 2.7.8.8
   CDP-1,2-ditetradec-7-enoylglycerol + L-serine → CMP + H+ + phosphatidylserine (ditetradec-7-enoyl, n-C14:1)  (cytosol)
   Genes: A1YK_RS14980
   MetaNetX MNXR69814

51. Phosphatidylserine decarboxylase (n-C14:1), EC 4.1.1.65
   H+ + phosphatidylserine (ditetradec-7-enoyl, n-C14:1) → CO2 + phosphatidylethanolamine (ditetradec-7-enoyl, n-C14:1)  (cytosol)
   Genes: A1YK_RS23380
   MetaNetX MNXR94266

52. Lysophospholipase L1 (2-acylglycerophosphotidate, n-C14:1), EC 3.1.1.5
   1-tetradec-7-enoyl-sn-glycerol 3-phosphate + H2O → Glycerol 3-phosphate + H+ + tetradecenoate (n-C14:1)  (cytosol)
   Genes: A1YK_RS21720 or WP_000487648.1
   MetaNetX MNXR69333

53. glycerol-3-phosphate acyltransferase (C16:0), EC 2.3.1.15
   Glycerol 3-phosphate + Palmitoyl-ACP (n-C16:0ACP) → 1-hexadecanoyl-sn-glycerol 3-phosphate + acyl carrier protein  (cytosol)
   Genes: (WP_001272796.1 or A1YK_RS22805) or (A1YK_RS17820 and A1YK_RS06575)
   MetaNetX MNXR69067

54. palmitoyl-1-acylglycerol-3-phosphate O-acyltransferase, EC 2.3.1.51
   1-hexadecanoyl-sn-glycerol 3-phosphate + Palmitoyl-CoA (n-C16:0CoA) → CoA + 1,2-dihexadecanoyl-sn-glycerol 3-phosphate  (cytosol)
   Genes: A1YK_RS17635 or WP_000965722.1 or WP_001309817.1
   MetaNetX MNXR94332

55. CDP-diacylglycerol synthetase (n-C16:0), EC 2.7.7.41
   CTP + H+ + 1,2-dihexadecanoyl-sn-glycerol 3-phosphate → CDP-1,2-dihexadecanoylglycerol + Diphosphate  (cytosol)
   Genes: WP_000922446.1 or A1YK_RS11550 or A1YK_RS05060
   MetaNetX MNXR82153

56. CDP-Diacylglycerol pyrophostatase (n-C16:0), EC 3.6.1.26
   CDP-1,2-dihexadecanoylglycerol + H2O → CMP + 2 H+ + 1,2-dihexadecanoyl-sn-glycerol 3-phosphate  (cytosol)
   Genes: WP_000708998.1 or A1YK_RS22175
   MetaNetX MNXR81885

57. Phosphatidylglycerol synthase (n-C16:0), EC 2.7.8.5
   CDP-1,2-dihexadecanoylglycerol + Glycerol 3-phosphate → CMP + H+ + Phosphatidylglycerophosphate (dihexadecanoyl, n-C16:0)  (cytosol)
   Genes: A1YK_RS05065 or A1YK_RS02845 or WP_001160187.1
   MetaNetX MNXR69695

58. phosphatidylglycerol phosphate phosphatase (n-C16:0), EC 3.1.3.27
   H2O + Phosphatidylglycerophosphate (dihexadecanoyl, n-C16:0) → Phosphatidylglycerol (dihexadecanoyl, n-C16:0) + phosphate  (cytosol)
   Genes: (A1YK_RS10260 or WP_000154043.1) or (WP_001256552.1 or A1YK_RS05410)
   MetaNetX MNXR69683

59. Phosphatidylserine syntase (n-C16:0), EC 2.7.8.8
   CDP-1,2-dihexadecanoylglycerol + L-serine → CMP + H+ + phosphatidylserine (dihexadecanoyl, n-C16:0)  (cytosol)
   Genes: A1YK_RS14980
   MetaNetX MNXR69815

60. Phosphatidylserine decarboxylase (n-C16:0), EC 4.1.1.65
   H+ + phosphatidylserine (dihexadecanoyl, n-C16:0) → CO2 + phosphatidylethanolamine (dihexadecanoyl, n-C16:0)  (cytosol)
   Genes: A1YK_RS23380
   MetaNetX MNXR69804

61. 1-hexadecanoyl-sn-glycerol 3-phosphate O-acyltransferase (n-C16:0), EC 2.3.1.51
   1-hexadecanoyl-sn-glycerol 3-phosphate + Palmitoyl-ACP (n-C16:0ACP) → acyl carrier protein + 1,2-dihexadecanoyl-sn-glycerol 3-phosphate  (cytosol)
   Genes: A1YK_RS17635 or WP_000965722.1 or WP_001309817.1
   MetaNetX MNXR81583

62. Lysophospholipase L1 (2-acylglycerophosphotidate, n-C16:0), EC 3.1.1.5
   1-hexadecanoyl-sn-glycerol 3-phosphate + H2O → Glycerol 3-phosphate + H+ + Hexadecanoate (n-C16:0)  (cytosol)
   Genes: A1YK_RS21720 or WP_000487648.1
   MetaNetX MNXR69334

63. glycerol-3-phosphate acyltransferase (C16:1), EC 2.3.1.15
   Glycerol 3-phosphate + cis-hexadec-9-enoyl-[acyl-carrier protein] (n-C16:1) → 1-hexadec-9-enoyl-sn-glycerol 3-phosphate + acyl carrier protein  (cytosol)
   Genes: (WP_001272796.1 or A1YK_RS22805) or (A1YK_RS06575 and A1YK_RS17820)
   MetaNetX MNXR82925

64. 1-hexadec-7-enoyl-sn-glycerol 3-phosphate O-acyltransferase (n-C16:1), EC 2.3.1.51
   1-hexadec-9-enoyl-sn-glycerol 3-phosphate + cis-hexadec-9-enoyl-[acyl-carrier protein] (n-C16:1) → acyl carrier protein + 1,2-dihexadec-9-enoyl-sn-glycerol 3-phosphate  (cytosol)
   Genes: WP_000965722.1 or A1YK_RS17635 or WP_001309817.1
   MetaNetX MNXR81585

65. CDP-diacylglycerol synthetase (n-C16:1), EC 2.7.7.41
   CTP + H+ + 1,2-dihexadec-9-enoyl-sn-glycerol 3-phosphate → CDP-1,2-dihexadec-9-enoylglycerol + Diphosphate  (cytosol)
   Genes: WP_000922446.1 or A1YK_RS05060 or A1YK_RS11550
   MetaNetX MNXR68652

66. CDP-Diacylglycerol pyrophostatase (n-C16:1), EC 3.6.1.26
   CDP-1,2-dihexadec-9-enoylglycerol + H2O → CMP + 2 H+ + 1,2-dihexadec-9-enoyl-sn-glycerol 3-phosphate  (cytosol)
   Genes: WP_000708998.1 or A1YK_RS22175
   MetaNetX MNXR68493

67. Phosphatidylglycerol synthase (n-C16:1), EC 2.7.8.5
   CDP-1,2-dihexadec-9-enoylglycerol + Glycerol 3-phosphate → CMP + H+ + Phosphatidylglycerophosphate (dihexadec-9-enoyl, n-C16:1)  (cytosol)
   Genes: A1YK_RS05065 or WP_001160187.1 or A1YK_RS02845
   MetaNetX MNXR69697

68. phosphatidylglycerol phosphate phosphatase (n-C16:1), EC 3.1.3.27
   H2O + Phosphatidylglycerophosphate (dihexadec-9-enoyl, n-C16:1) → Phosphatidylglycerol (dihexadec-9-enoyl, n-C16:1) + phosphate  (cytosol)
   Genes: (WP_000154043.1 or A1YK_RS10260) or (A1YK_RS05410 or WP_001256552.1)
   MetaNetX MNXR69685

69. Phosphatidylserine syntase (n-C16:1), EC 2.7.8.8
   CDP-1,2-dihexadec-9-enoylglycerol + L-serine → CMP + H+ + phosphatidylserine (dihexadec-9-enoyl, n-C16:1)  (cytosol)
   Genes: A1YK_RS14980
   MetaNetX MNXR69816

70. Phosphatidylserine decarboxylase (n-C16:1), EC 4.1.1.65
   H+ + phosphatidylserine (dihexadec-9-enoyl, n-C16:1) → CO2 + phosphatidylethanolamine (dihexadec-9enoyl, n-C16:1)  (cytosol)
   Genes: A1YK_RS23380
   MetaNetX MNXR84036

71. Lysophospholipase L1 (2-acylglycerophosphotidate, n-C16:1), EC 3.1.1.5
   1-hexadec-9-enoyl-sn-glycerol 3-phosphate + H2O → Glycerol 3-phosphate + H+ + Hexadecenoate (n-C16:1)  (cytosol)
   Genes: A1YK_RS21720 or WP_000487648.1
   MetaNetX MNXR80380

72. glycerol-3-phosphate acyltransferase (C18:0), EC 2.3.1.15
   Glycerol 3-phosphate + Octadecanoyl-ACP (n-C18:0ACP) → 1-octadecanoyl-sn-glycerol 3-phosphate + acyl carrier protein  (cytosol)
   Genes: (A1YK_RS22805 or WP_001272796.1) or (A1YK_RS06575 and A1YK_RS17820)
   MetaNetX MNXR82926

73. stearoyl-1-acylglycerol-3-phosphate O-acyltransferase, EC 2.3.1.51
   1-octadecanoyl-sn-glycerol 3-phosphate + Stearoyl-CoA (n-C18:0CoA) → CoA + 1,2-dioctadecanoyl-sn-glycerol 3-phosphate  (cytosol)
   Genes: WP_001309817.1 or WP_000965722.1 or A1YK_RS17635
   MetaNetX MNXR94334

74. CDP-diacylglycerol synthetase (n-C18:0), EC 2.7.7.41
   CTP + H+ + 1,2-dioctadecanoyl-sn-glycerol 3-phosphate → CDP-1,2-dioctadecanoylglycerol + Diphosphate  (cytosol)
   Genes: WP_000922446.1 or A1YK_RS05060 or A1YK_RS11550
   MetaNetX MNXR82154

75. CDP-Diacylglycerol pyrophostatase (n-C18:0), EC 3.6.1.26
   CDP-1,2-dioctadecanoylglycerol + H2O → CMP + 2 H+ + 1,2-dioctadecanoyl-sn-glycerol 3-phosphate  (cytosol)
   Genes: A1YK_RS22175 or WP_000708998.1
   MetaNetX MNXR81886

76. Phosphatidylglycerol synthase (n-C18:0), EC 2.7.8.5
   CDP-1,2-dioctadecanoylglycerol + Glycerol 3-phosphate → CMP + H+ + Phosphatidylglycerophosphate (dioctadecanoyl, n-C18:0)  (cytosol)
   Genes: A1YK_RS05065 or A1YK_RS02845 or WP_001160187.1
   MetaNetX MNXR69698

77. phosphatidylglycerol phosphate phosphatase (n-C18:0), EC 3.1.3.27
   H2O + Phosphatidylglycerophosphate (dioctadecanoyl, n-C18:0) → Phosphatidylglycerol (dioctadecanoyl, n-C18:0) + phosphate  (cytosol)
   Genes: (A1YK_RS10260 or WP_000154043.1) or (WP_001256552.1 or A1YK_RS05410)
   MetaNetX MNXR69686

78. Phosphatidylserine syntase (n-C18:0), EC 2.7.8.8
   CDP-1,2-dioctadecanoylglycerol + L-serine → CMP + H+ + phosphatidylserine (dioctadecanoyl, n-C18:0)  (cytosol)
   Genes: A1YK_RS14980
   MetaNetX MNXR69817

79. Phosphatidylserine decarboxylase (n-C18:0), EC 4.1.1.65
   H+ + phosphatidylserine (dioctadecanoyl, n-C18:0) → CO2 + phosphatidylethanolamine (dioctadecanoyl, n-C18:0)  (cytosol)
   Genes: A1YK_RS23380
   MetaNetX MNXR69806

80. 1-octadecanoyl-sn-glycerol 3-phosphate O-acyltransferase (n-C18:0), EC 2.3.1.51
   1-octadecanoyl-sn-glycerol 3-phosphate + Octadecanoyl-ACP (n-C18:0ACP) → acyl carrier protein + 1,2-dioctadecanoyl-sn-glycerol 3-phosphate  (cytosol)
   Genes: A1YK_RS17635 or WP_000965722.1 or WP_001309817.1
   MetaNetX MNXR81586

81. Lysophospholipase L1 (2-acylglycerophosphotidate, n-C18:0), EC 3.1.1.5
   1-octadecanoyl-sn-glycerol 3-phosphate + H2O → Glycerol 3-phosphate + H+ + octadecanoate (n-C18:0)  (cytosol)
   Genes: A1YK_RS21720 or WP_000487648.1
   MetaNetX MNXR69336

82. glycerol-3-phosphate acyltransferase (C18:1), EC 2.3.1.15
   Glycerol 3-phosphate + cis-octadec-11-enoyl-[acyl-carrier protein] (n-C18:1) → 1-octadec-11-enoyl-sn-glycerol 3-phosphate + acyl carrier protein  (cytosol)
   Genes: (A1YK_RS22805 or WP_001272796.1) or (A1YK_RS17820 and A1YK_RS06575)
   MetaNetX MNXR82928

83. 1-octadec-7-enoyl-sn-glycerol 3-phosphate O-acyltransferase (n-C18:1), EC 2.3.1.51
   1-octadec-11-enoyl-sn-glycerol 3-phosphate + cis-octadec-11-enoyl-[acyl-carrier protein] (n-C18:1) → acyl carrier protein + 1,2-dioctadec-11-enoyl-sn-glycerol 3-phosphate  (cytosol)
   Genes: WP_001309817.1 or WP_000965722.1 or A1YK_RS17635
   MetaNetX MNXR81588

84. CDP-diacylglycerol synthetase (n-C18:1), EC 2.7.7.41
   CTP + H+ + 1,2-dioctadec-11-enoyl-sn-glycerol 3-phosphate → CDP-1,2-dioctadec-11-enoylglycerol + Diphosphate  (cytosol)
   Genes: WP_000922446.1 or A1YK_RS11550 or A1YK_RS05060
   MetaNetX MNXR68654

85. CDP-Diacylglycerol pyrophostatase (n-C18:1), EC 3.6.1.26
   CDP-1,2-dioctadec-11-enoylglycerol + H2O → CMP + 2 H+ + 1,2-dioctadec-11-enoyl-sn-glycerol 3-phosphate  (cytosol)
   Genes: WP_000708998.1 or A1YK_RS22175
   MetaNetX MNXR68495

86. Phosphatidylglycerol synthase (n-C18:1), EC 2.7.8.5
   CDP-1,2-dioctadec-11-enoylglycerol + Glycerol 3-phosphate → CMP + H+ + Phosphatidylglycerophosphate (dioctadec-11-enoyl, n-C18:1)  (cytosol)
   Genes: A1YK_RS02845 or WP_001160187.1 or A1YK_RS05065
   MetaNetX MNXR69699

87. phosphatidylglycerol phosphate phosphatase (n-C18:1), EC 3.1.3.27
   H2O + Phosphatidylglycerophosphate (dioctadec-11-enoyl, n-C18:1) → Phosphatidylglycerol (dioctadec-11-enoyl, n-C18:1) + phosphate  (cytosol)
   Genes: (WP_000154043.1 or A1YK_RS10260) or (A1YK_RS05410 or WP_001256552.1)
   MetaNetX MNXR69687

88. Phosphatidylserine syntase (n-C18:1), EC 2.7.8.8
   CDP-1,2-dioctadec-11-enoylglycerol + L-serine → CMP + H+ + phosphatidylserine (dioctadec-11-enoyl, n-C18:1)  (cytosol)
   Genes: A1YK_RS14980
   MetaNetX MNXR69818

89. Phosphatidylserine decarboxylase (n-C18:1), EC 4.1.1.65
   H+ + phosphatidylserine (dioctadec-11-enoyl, n-C18:1) → CO2 + phosphatidylethanolamine (dioctadec-11-enoyl, n-C18:1)  (cytosol)
   Genes: A1YK_RS23380
   MetaNetX MNXR69807

90. Lysophospholipase L1 (2-acylglycerophosphotidate, n-C18:1), EC 3.1.1.5
   1-octadec-11-enoyl-sn-glycerol 3-phosphate + H2O → Glycerol 3-phosphate + H+ + octadecenoate (n-C18:1)  (cytosol)
   Genes: WP_000487648.1 or A1YK_RS21720
   MetaNetX MNXR69337

91. anteisopentadecanoyl-glycerol-3-phosphate O-acyltransferase, EC 2.3.1.15
   fa4coa,Anteiso-C15:0 CoA Anteisopentadecanoyl-CoA + Glycerol 3-phosphate + H+ → 1-anteisopentadecanoyl-sn-glycerol 3-phosphate (12-methyl-tetradecanoyl, anteiso-C15) + CoA  (cytosol)
   Genes: (WP_001272796.1 or A1YK_RS22805) or (A1YK_RS06575 and A1YK_RS17820)
   MetaNetX MNXR28666

92. anteisopentadecanoyl-1-acylglycerol-3-phosphate O-acyltransferase, EC 2.3.1.51
   1-anteisopentadecanoyl-sn-glycerol 3-phosphate (12-methyl-tetradecanoyl, anteiso-C15) + fa4coa,Anteiso-C15:0 CoA Anteisopentadecanoyl-CoA → CoA + H+ + 1,2-dianteisopentadecanoyl-sn-glycerol 3-phosphate (12-methyl-tetradecanoyl, anteiso-C15)  (cytosol)
   Genes: WP_001309817.1 or WP_000965722.1 or A1YK_RS17635
   MetaNetX MNXR28675

93. anteisopentadecanoyl-phosphatidate cytidylyltransferase, EC 2.7.7.41
   CTP + H+ + 1,2-dianteisopentadecanoyl-sn-glycerol 3-phosphate (12-methyl-tetradecanoyl, anteiso-C15) → CDP-1,2-dianteisopentadecanoylglycerol (12-methyl-tetradecanoyl, anteiso-C15) + Diphosphate  (cytosol)
   Genes: WP_000922446.1 or A1YK_RS11550 or A1YK_RS05060
   MetaNetX MNXR80505

94. anteisopentadecanoyl-CDPdiacylglycerolsn-glycerol-3-phosphate 3-phosphatidyltransferase, EC 2.7.8.5
   CDP-1,2-dianteisopentadecanoylglycerol (12-methyl-tetradecanoyl, anteiso-C15) + Glycerol 3-phosphate → CMP + H+ + Phosphatidylglycerophosphate (12-methyl-tetradecanoyl, anteiso-C15)  (cytosol)
   Genes: WP_001160187.1 or A1YK_RS02845 or A1YK_RS05065
   MetaNetX MNXR28720

95. anteisopentadecanoyl-Phosphatidylglycerophosphate phosphohydrolase, EC 3.1.3.27
   H2O + Phosphatidylglycerophosphate (12-methyl-tetradecanoyl, anteiso-C15) → Phosphatidylglycerol (12-methyl-tetradecanoyl, anteiso-C15) + phosphate  (cytosol)
   Genes: (A1YK_RS10260 or WP_000154043.1) or (WP_001256552.1 or A1YK_RS05410)
   MetaNetX MNXR28726

96. anteisopentadecanoyl-CDPdiacylglycerol-serine O-phosphatidyltransferase, EC 2.7.8.8
   CDP-1,2-dianteisopentadecanoylglycerol (12-methyl-tetradecanoyl, anteiso-C15) + L-serine → CMP + H+ + Phosphatidylserine (12-methyl-tetradecanoyl, anteiso-C15)  (cytosol)
   Genes: A1YK_RS14980
   MetaNetX MNXR28687

97. anteisopentadecanoyl-phosphatidylserine decarboxylase, EC 4.1.1.65
   H+ + Phosphatidylserine (12-methyl-tetradecanoyl, anteiso-C15) → CO2 + Phosphatidylethanolamine (12-methyl-tetradecanoyl, anteiso-C15)  (cytosol)
   Genes: A1YK_RS23380
   MetaNetX MNXR28693

98. anteisoheptadecanoyl-glycerol-3-phosphate O-acyltransferase, EC 2.3.1.15
   fa12coa,Anteiso-C17:0 CoA Anteisoheptadecanoyl-CoA + Glycerol 3-phosphate → 1-anteisoheptadecanoyl-sn-glycerol 3-phosphate (14-methyl-hexadecanoyl, anteiso-C17) + CoA  (cytosol)
   Genes: (A1YK_RS22805 or WP_001272796.1) or (A1YK_RS17820 and A1YK_RS06575)
   MetaNetX MNXR28663

99. anteisoheptadecanoyl-1-acylglycerol-3-phosphate O-acyltransferase, EC 2.3.1.51
   1-anteisoheptadecanoyl-sn-glycerol 3-phosphate (14-methyl-hexadecanoyl, anteiso-C17) + fa12coa,Anteiso-C17:0 CoA Anteisoheptadecanoyl-CoA → CoA + 1,2-dianteisoheptadecanoyl-sn-glycerol 3-phosphate (14-methyl-hexadecanoyl, anteiso-C17)  (cytosol)
   Genes: WP_000965722.1 or A1YK_RS17635 or WP_001309817.1
   MetaNetX MNXR28671

100. anteisoheptadecanoyl-phosphatidate cytidylyltransferase, EC 2.7.7.41
   CTP + H+ + 1,2-dianteisoheptadecanoyl-sn-glycerol 3-phosphate (14-methyl-hexadecanoyl, anteiso-C17) → CDP-1,2-dianteisoheptadecanoylglycerol (14-methyl-hexadecanoyl, anteiso-C17) + Diphosphate  (cytosol)
   Genes: WP_000922446.1 or A1YK_RS11550 or A1YK_RS05060
   MetaNetX MNXR80502

101. anteisoheptadecanoyl-CDPdiacylglycerolsn-glycerol-3-phosphate 3-phosphatidyltransferase, EC 2.7.8.5
   CDP-1,2-dianteisoheptadecanoylglycerol (14-methyl-hexadecanoyl, anteiso-C17) + Glycerol 3-phosphate → CMP + H+ + Phosphatidylglycerophosphate (14-methyl-hexadecanoyl, anteiso-C17)  (cytosol)
   Genes: A1YK_RS05065 or A1YK_RS02845 or WP_001160187.1
   MetaNetX MNXR28717

102. anteisoheptadecanoyl-Phosphatidylglycerophosphate phosphohydrolase, EC 3.1.3.27
   H2O + Phosphatidylglycerophosphate (14-methyl-hexadecanoyl, anteiso-C17) → Phosphatidylglycerol (14-methyl-hexadecanoyl, anteiso-C17) + phosphate  (cytosol)
   Genes: (WP_000154043.1 or A1YK_RS10260) or (WP_001256552.1 or A1YK_RS05410)
   MetaNetX MNXR28723

103. anteisoheptadecanoyl-CDPdiacylglycerol-serine O-phosphatidyltransferase, EC 2.7.8.8
   CDP-1,2-dianteisoheptadecanoylglycerol (14-methyl-hexadecanoyl, anteiso-C17) + L-serine → CMP + H+ + Phosphatidylserine (14-methyl-hexadecanoyl, anteiso-C17)  (cytosol)
   Genes: A1YK_RS14980
   MetaNetX MNXR28684

Subsystem: Glycerophospholipid metabolism